NT5075 (franciscozorrilla/melanie_screen_GEMs): Purine and Pyrimidine Biosynthesis
Organism: an organism or community that the file does not name
21 reactions and 22 genes.
The model file names no subsystems; reactions are grouped by the subsystem or pathway that their identifiers have in BiGG, VMH, KEGG or MetaCyc, so a group may be only a fragment of its pathway.

1. Adenylosuccinate synthase, EC 6.3.4.4
   L-Aspartate + GTP + IMP -> N6-(1,2-Dicarboxyethyl)-AMP + GDP + 2 H+ + Phosphate  (cytosol)
   Genes: NC_012778_1_448 or NC_012780_1_195

2. Adenylsuccinate lyase, EC 4.3.2.2
   N6-(1,2-Dicarboxyethyl)-AMP <-> AMP + Fumarate  (cytosol)
   Genes: NC_012778_1_418

3. Adenylosuccinate lyase, EC 4.3.2.2
   (S)-2-[5-Amino-1-(5-phospho-D-ribosyl)imidazole-4-carboxamido]succinate <-> 5-Amino-1-(5-Phospho-D-ribosyl)imidazole-4-carboxamide + Fumarate  (cytosol)
   Genes: NC_012778_1_418

4. Phosphoribosylaminoimidazolecarboxamide formyltransferase, EC 2.1.2.3
   10-Formyltetrahydrofolate + 5-Amino-1-(5-Phospho-D-ribosyl)imidazole-4-carboxamide <-> 5-Formamido-1-(5-phospho-D-ribosyl)imidazole-4-carboxamide + 5,6,7,8-Tetrahydrofolate  (cytosol)
   Genes: NC_012780_1_382

5. IMP cyclohydrolase, EC 3.5.4.10
   H2O + IMP <-> 5-Formamido-1-(5-phospho-D-ribosyl)imidazole-4-carboxamide  (cytosol)
   Genes: NC_012780_1_382

6. Phosphoribosylglycinamide formyltransferase, EC 2.1.2.2
   10-Formyltetrahydrofolate + N1-(5-Phospho-D-ribosyl)glycinamide <-> N2-Formyl-N1-(5-phospho-D-ribosyl)glycinamide + H+ + 5,6,7,8-Tetrahydrofolate  (cytosol)
   Genes: NC_012778_1_503

7. Phosphoribosylformylglycinamidine synthase, EC 6.3.5.3
   ATP + N2-Formyl-N1-(5-phospho-D-ribosyl)glycinamide + L-Glutamine + H2O -> ADP + 2-(Formamido)-N1-(5-phospho-D-ribosyl)acetamidine + L-Glutamate + H+ + Phosphate  (cytosol)
   Genes: NC_012778_1_520

8. Phosphoribosylaminoimidazole synthase, EC 6.3.3.1
   ATP + 2-(Formamido)-N1-(5-phospho-D-ribosyl)acetamidine -> ADP + 5-amino-1-(5-phospho-D-ribosyl)imidazole + 2 H+ + Phosphate  (cytosol)
   Genes: NC_012778_1_502

9. Aspartate carbamoyltransferase, EC 2.1.3.2
   L-Aspartate + Carbamoyl phosphate -> N-Carbamoyl-L-aspartate + H+ + Phosphate  (cytosol)
   Genes: NC_012778_1_1256 and NC_012778_1_1257

10. Dihydroorotase, EC 3.5.2.3
   (S)-Dihydroorotate + H2O <-> N-Carbamoyl-L-aspartate + H+  (cytosol)
   Genes: NC_012778_1_484 or NC_012780_1_52

11. CTP synthase (glutamine), EC 6.3.4.2
   ATP + L-Glutamine + H2O + UTP -> ADP + CTP + L-Glutamate + 2 H+ + Phosphate  (cytosol)
   Genes: NC_012778_1_1583

12. Dihydroorotic acid (menaquinone-8)
   (S)-Dihydroorotate + Menaquinone 8 -> Menaquinol 8 + Orotate  (cytosol)
   Genes: NC_012778_1_486 or NC_012778_1_487

13. Orotate phosphoribosyltransferase, EC 2.4.2.10
   Orotidine 5'-phosphate + Diphosphate <-> Orotate + 5-Phospho-alpha-D-ribose 1-diphosphate  (cytosol)
   Genes: NC_012778_1_496

14. Glutamine phosphoribosyldiphosphate amidotransferase, EC 2.4.2.14
   L-Glutamine + H2O + 5-Phospho-alpha-D-ribose 1-diphosphate -> L-Glutamate + Diphosphate + 5-Phospho-beta-D-ribosylamine  (cytosol)
   Genes: NC_012778_1_409

15. Phosphoribosylglycinamide synthase, EC 6.3.4.13
   ATP + Glycine + 5-Phospho-beta-D-ribosylamine <-> ADP + N1-(5-Phospho-D-ribosyl)glycinamide + H+ + Phosphate  (cytosol)
   Genes: NC_012778_1_504

16. Dihydoorotic acid dehydrogenase  irreversible, EC 1.3.99.11
   (S)-Dihydroorotate + O2 -> Hydrogen peroxide + Orotate  (cytosol)
   Genes: NC_012778_1_486 and NC_012778_1_487

17. IMP dehydrogenase, EC 1.1.1.205
   H2O + IMP + Nicotinamide adenine dinucleotide -> H+ + Nicotinamide adenine dinucleotide - reduced + Xanthosine 5'-phosphate  (cytosol)
   Genes: NC_012778_1_475

18. GMP synthase, EC 6.3.5.2
   ATP + L-Glutamine + H2O + Xanthosine 5'-phosphate -> AMP + L-Glutamate + GMP + 2 H+ + Diphosphate  (cytosol)
   Genes: NC_012778_1_1697

19. Guanylate kinase  GMPdATP, EC 2.7.4.8
   DATP + GMP <-> DADP + GDP  (cytosol)
   Genes: NC_012778_1_1056

20. Orotidine-5'-phosphate decarboxylase, EC 4.1.1.23
   H+ + Orotidine 5'-phosphate -> CO2 + UMP  (cytosol)
   Genes: NC_012778_1_485

21. Phosphoribosylaminoimidazolesuccinocarboxamide synthase, EC 6.3.2.6
   5-amino-1-(5-phospho-D-ribosyl)imidazole-4-carboxylate + L-Aspartate + ATP -> (S)-2-[5-Amino-1-(5-phospho-D-ribosyl)imidazole-4-carboxamido]succinate + ADP + H+ + Phosphate  (cytosol)
   Genes: NC_012778_1_408

Genes: NC_012778_1_418, NC_012778_1_448, NC_012780_1_195, NC_012780_1_382, NC_012778_1_1256, NC_012778_1_1257, NC_012778_1_1583, NC_012778_1_486, NC_012778_1_487, NC_012778_1_484, NC_012780_1_52, NC_012778_1_503, NC_012778_1_1056, NC_012778_1_409, NC_012778_1_1697, NC_012778_1_475, NC_012778_1_485, NC_012778_1_496, NC_012778_1_504, NC_012778_1_502, NC_012778_1_408, NC_012778_1_520